Oleispira_sp_MAG_04_testmultiplegenomes (TheMEMOLab/SalmonMicrobialGenomeAtlas_SMGA): Tryptophan metabolism
Organism: an organism or community that the file does not name
9 reactions and 11 genes.

- 2 Acetyl-CoA <-> Acetoacetyl-CoA + Coenzyme A in the cytosol. Acetyl Coenzyme A C-Acetyltransferase (EC 2.3.1.9), encoded by (Oleispira_sp._MAG_04__testmultiplegenomes.RAST.CDS.2091 or Oleispira_sp._MAG_04__testmultiplegenomes.RAST.CDS.2682) or (Oleispira_sp._MAG_04__testmultiplegenomes.RAST.CDS.3973 or Oleispira_sp._MAG_04__testmultiplegenomes.RAST.CDS.2682 or Oleispira_sp._MAG_04__testmultiplegenomes.RAST.CDS.2318).
- chorismate + L-glutamine -> anthranilate + L-glutamate + proton + Pyruvate in the cytosol. anthranilate synthase (EC 4.1.3.27), encoded by Oleispira_sp._MAG_04__testmultiplegenomes.RAST.CDS.234 and Oleispira_sp._MAG_04__testmultiplegenomes.RAST.CDS.233.
- anthranilate + 5-Phospho-alpha-D-ribose 1-diphosphate -> Diphosphate + N-(5-Phospho-D-ribosyl)anthranilate in the cytosol. anthranilate phosphoribosyltransferase (EC 2.4.2.18), encoded by Oleispira_sp._MAG_04__testmultiplegenomes.RAST.CDS.232.
- N-(5-Phospho-D-ribosyl)anthranilate <-> 1-(2-Carboxyphenylamino)-1-deoxy-D-ribulose 5-phosphate in the cytosol. phosphoribosylanthranilate isomerase (EC 5.3.1.24), encoded by Oleispira_sp._MAG_04__testmultiplegenomes.RAST.CDS.3284.
- 1-(2-Carboxyphenylamino)-1-deoxy-D-ribulose 5-phosphate + proton -> C-(3-Indolyl)-glycerol 3-phosphate + Carbon dioxide + Water in the cytosol. indole-3-glycerol-phosphate synthase (EC 4.1.1.48), encoded by Oleispira_sp._MAG_04__testmultiplegenomes.RAST.CDS.231.
- C-(3-Indolyl)-glycerol 3-phosphate + L-serine -> Glyceraldehyde 3-phosphate + Water + L-tryptophan in the cytosol. tryptophan synthase (indoleglycerol phosphate) (EC 4.2.1.20), encoded by Oleispira_sp._MAG_04__testmultiplegenomes.RAST.CDS.3283 and Oleispira_sp._MAG_04__testmultiplegenomes.RAST.CDS.3282.
- C-(3-Indolyl)-glycerol 3-phosphate <-> Glyceraldehyde 3-phosphate + Indole in the cytosol. (1S,2R)-1-C-(indol-3-yl)glycerol 3-phosphate, encoded by Oleispira_sp._MAG_04__testmultiplegenomes.RAST.CDS.3283 and Oleispira_sp._MAG_04__testmultiplegenomes.RAST.CDS.3282.
- Indole + L-serine -> Water + L-tryptophan in the cytosol. tryptophan synthase (indole) (EC 4.2.1.122, 4.2.1.20), encoded by Oleispira_sp._MAG_04__testmultiplegenomes.RAST.CDS.3283 and Oleispira_sp._MAG_04__testmultiplegenomes.RAST.CDS.3282.
- chorismate + Ammonium -> anthranilate + Water + proton + Pyruvate in the cytosol. anthranilate synthase 2 (EC 4.1.3.27), encoded by Oleispira_sp._MAG_04__testmultiplegenomes.RAST.CDS.233 and Oleispira_sp._MAG_04__testmultiplegenomes.RAST.CDS.234.

Genes: Oleispira_sp._MAG_04__testmultiplegenomes.RAST.CDS.2091, Oleispira_sp._MAG_04__testmultiplegenomes.RAST.CDS.2682, Oleispira_sp._MAG_04__testmultiplegenomes.RAST.CDS.3973, Oleispira_sp._MAG_04__testmultiplegenomes.RAST.CDS.2318, Oleispira_sp._MAG_04__testmultiplegenomes.RAST.CDS.232, Oleispira_sp._MAG_04__testmultiplegenomes.RAST.CDS.234, Oleispira_sp._MAG_04__testmultiplegenomes.RAST.CDS.233, Oleispira_sp._MAG_04__testmultiplegenomes.RAST.CDS.231, Oleispira_sp._MAG_04__testmultiplegenomes.RAST.CDS.3284, Oleispira_sp._MAG_04__testmultiplegenomes.RAST.CDS.3283, Oleispira_sp._MAG_04__testmultiplegenomes.RAST.CDS.3282